One subsystem of 1290.137 (emmamglass/ProbioticsAndWomensHealth), a genome-scale metabolic model of Staphylococcus hominis: 6 reactions and 9 genes.
The model file names no subsystems; reactions are grouped by the subsystem or pathway that their identifiers have in BiGG, VMH, KEGG or MetaCyc, so a group may be only a fragment of its pathway.
Identifiers like shom:EGX58_06300 are KEGG genes, often of other species, which seem to stand in for this genome's matching genes.

1. Aldehyde:NAD+ oxidoreductase, EC 1.2.1.3
   Perillaldehyde + H2O + NAD ⇌ Perillic acid + NADH + 2 H+  (cytosol)
   Genes: shom:EGX58_06300 or shom:EGX58_08535 or shom:EGX58_08015

2. 4-isopropenyl-7-methyloxepan-2-one lactonohydrolase, EC 3.1.1.83
   (4S,7R)-4-Isopropenyl-7-methyl-2-oxo-oxepanone + H2O → (3S)-6-Hydroxy-3-isopropenyl-heptanoate + H+  (cytosol)
   Genes: sequ:Q426_07040 or kphy:AOZ06_24390 or sez:Sez_0446 or lmoi:VV02_16325

3. limonene,NADPH:oxygen oxidoreductase, EC 1.14.13.107
   (+)-Limonene + NADPH + O2 + H+ → Limonene oxide + H2O + NADP  (cytosol)
   Genes: nod:FOH10_22590 or sphd:HY78_18285

4. (S)-limonene,NADH:oxygen oxidoreductase, EC 1.14.13.107
   Limonene + NADH + O2 + H+ → (4S)-Limonene-1,2-epoxide + H2O + NAD  (cytosol)
   Genes: nod:FOH10_22590 or sphd:HY78_18285

5. Limonene 1,2-Monooxygenase, EC 1.14.13.107
   NADH + O2 + H+ + (+)-Limonene → H2O + NAD + Limonene oxide  (cytosol)
   Genes: nod:FOH10_22590 or sphd:HY78_18285

6. (S)-limonene,NADPH:oxygen oxidoreductase, EC 1.14.13.107
   NADPH + O2 + H+ + Limonene → H2O + NADP + (4S)-Limonene-1,2-epoxide  (cytosol)
   Genes: nod:FOH10_22590 or sphd:HY78_18285

Genes: shom:EGX58_06300, shom:EGX58_08535, shom:EGX58_08015, sequ:Q426_07040, kphy:AOZ06_24390, sez:Sez_0446, lmoi:VV02_16325, nod:FOH10_22590, sphd:HY78_18285

Subsystem: Limonene and pinene degradation